# Metabolic pathways - Bacillus shivajii (part 6 of 7)
KEGG pathway bshi01100
Organism: Bacillus shivajii (Prokaryotes > Bacteria > Bacilli > Bacillus)
Derived from the reference map by orthology, which does not show that the pathway is active here.
Only part of this genome's gene assignments is listed here.

[Further reactions]
* 3-Methyl-2-oxobutanoic acid <=> [Dihydrolipoyllysine-residue (2-methylpropanoyl)transferase] S-(2-methylpropanoyl)dihydrolipoyllysine. 3-Methyl-2-oxobutanoic acid + Enzyme N6-(lipoyl)lysine <=> [Dihydrolipoyllysine-residue (2-methylpropanoyl)transferase] S-(2-methylpropanoyl)dihydrolipoyllysine + CO2 (R01701, EC 1.2.4.4). Catalysed by 2-oxoisovalerate dehydrogenase E1 component subunit alpha: LGQ02_07710; 2-oxoisovalerate dehydrogenase E1 component subunit beta: LGQ02_06825, LGQ02_07715.
* 2-Oxobutanoate <=> Propanoyl-CoA. 2 Oxidized ferredoxin + 2-Oxobutanoate + CoA <=> 2 Reduced ferredoxin + Propanoyl-CoA + CO2 + 2 H+ (R01199, EC 1.2.7.1). Catalysed by pyruvate ferredoxin oxidoreductase alpha subunit: LGQ02_11825; pyruvate ferredoxin oxidoreductase gamma subunit: LGQ02_11820.
* 2-Oxobutanoate <=> Propanoyl-CoA. 2-Oxobutanoate + CoA <=> Propanoyl-CoA + Formate (R06987, EC 2.3.1.54). Catalysed by formate C-acetyltransferase: pflB.
* 2-Oxobutanoate <=> 2-(alpha-Hydroxypropyl)thiamine diphosphate. 2-Oxobutanoate + Thiamin diphosphate <=> 2-(alpha-Hydroxypropyl)thiamine diphosphate + CO2 (R10996, EC 1.2.4.4). Catalysed by 2-oxoisovalerate dehydrogenase E1 component subunit alpha: LGQ02_07710; 2-oxoisovalerate dehydrogenase E1 component subunit beta: LGQ02_06825, LGQ02_07715.
* 2-(alpha-Hydroxypropyl)thiamine diphosphate <=> Enzyme N6-(S-propyldihydrolipoyl)lysine. 2-(alpha-Hydroxypropyl)thiamine diphosphate + Enzyme N6-(lipoyl)lysine <=> Enzyme N6-(S-propyldihydrolipoyl)lysine + Thiamin diphosphate (R10997, EC 1.2.4.4). Catalysed by 2-oxoisovalerate dehydrogenase E1 component subunit alpha: LGQ02_07710; 2-oxoisovalerate dehydrogenase E1 component subunit beta: LGQ02_06825, LGQ02_07715.
* (S)-3-Methyl-2-oxopentanoic acid <=> L-Isoleucine. L-Isoleucine + NAD+ + H2O <=> (S)-3-Methyl-2-oxopentanoic acid + Ammonia + NADH + H+ (R02196, EC 1.4.1.9). Catalysed by leucine dehydrogenase: bcd.
* (S)-3-Methyl-2-oxopentanoic acid <=> [Dihydrolipoyllysine-residue (2-methylpropanoyl)transferase] S-(2-methylbutanoyl)dihydrolipoyllysine. (S)-3-Methyl-2-oxopentanoic acid + Enzyme N6-(lipoyl)lysine <=> [Dihydrolipoyllysine-residue (2-methylpropanoyl)transferase] S-(2-methylbutanoyl)dihydrolipoyllysine + CO2 (R04225, EC 1.2.4.4). Catalysed by 2-oxoisovalerate dehydrogenase E1 component subunit alpha: LGQ02_07710; 2-oxoisovalerate dehydrogenase E1 component subunit beta: LGQ02_06825, LGQ02_07715.
* (S)-2-Methylbutanoyl-CoA <=> [Dihydrolipoyllysine-residue (2-methylpropanoyl)transferase] S-(2-methylbutanoyl)dihydrolipoyllysine. (S)-2-Methylbutanoyl-CoA + Enzyme N6-(dihydrolipoyl)lysine <=> CoA + [Dihydrolipoyllysine-residue (2-methylpropanoyl)transferase] S-(2-methylbutanoyl)dihydrolipoyllysine (R03174, EC 2.3.1.168). Catalysed by 2-oxoisovalerate dehydrogenase E2 component (dihydrolipoyl transacylase): LGQ02_07720.
* D-Fructose <=> D-Fructose 6-phosphate. ATP + D-Fructose <=> ADP + D-Fructose 6-phosphate (R00760, EC 2.7.1.4). Catalysed by fructokinase: LGQ02_03705, LGQ02_20350.
* D-Fructose 1-phosphate <=> Glycerone phosphate. D-Fructose 1-phosphate <=> Glycerone phosphate + D-Glyceraldehyde (R02568, EC 4.1.2.13). Catalysed by fructose-bisphosphate aldolase, class II: fba.
* beta-D-Glucose <=> beta-D-Glucose 6-phosphate. ATP + beta-D-Glucose <=> ADP + beta-D-Glucose 6-phosphate (R01600, EC 2.7.1.2). Catalysed by glucokinase: LGQ02_02210, LGQ02_07340, LGQ02_18765.
* alpha-D-Glucose <=> Dextrin. Dextrin + H2O <=> D-Glucose + Dextrin (R01791, EC 3.2.1.10). Catalysed by oligo-1,6-glucosidase: LGQ02_06500.
* alpha-D-Glucose 6-phosphate <=> alpha-D-Glucose. Protein N(pi)-phospho-L-histidine + D-Glucose <=> Protein histidine + alpha-D-Glucose 6-phosphate (R02738, EC 2.7.1.199). Catalysed by sugar PTS system EIIA component: LGQ02_08005; glucose PTS system EIICBA or EIICB component: ptsG (LGQ02_16865).
* CMP <=> Cytidine. CMP + H2O <=> Cytidine + Orthophosphate (R00511, EC 3.1.3.5). Catalysed by 5'-nucleotidase / UDP-sugar diphosphatase: LGQ02_02870, LGQ02_03670.
* Cytidine <=> Uridine. Cytidine + H2O <=> Uridine + Ammonia (R01878, EC 3.5.4.5). Catalysed by cytidine deaminase: LGQ02_04035, LGQ02_07010, LGQ02_10020.
* Cytidine <=> Cytosine. Cytidine + Orthophosphate <=> Cytosine + alpha-D-Ribose 1-phosphate (R02296, EC 2.4.2.2). Catalysed by pyrimidine-nucleoside phosphorylase: LGQ02_08095.
* CMP <=> Cytidine. ATP + Cytidine <=> ADP + CMP (R00513, EC 2.7.1.48). Catalysed by uridine kinase: udk (LGQ02_06425), LGQ02_09300.
* CMP <=> Cytidine. UTP + Cytidine <=> UDP + CMP (R00516). Catalysed by uridine kinase: udk, LGQ02_09300.
* CMP <=> Cytidine. GTP + Cytidine <=> GDP + CMP (R00517, EC 2.7.1.48). Catalysed by uridine kinase: udk, LGQ02_09300.
* CMP <=> Cytidine. dATP + Cytidine <=> dADP + CMP (R01548). Catalysed by uridine kinase: udk, LGQ02_09300.
* CMP <=> Cytidine. dGTP + Cytidine <=> dGDP + CMP (R02091). Catalysed by uridine kinase: udk, LGQ02_09300.
* CMP <=> Cytidine. dCTP + Cytidine <=> dCDP + CMP (R02371). Catalysed by uridine kinase: udk, LGQ02_09300.
* CMP <=> Cytidine. dUTP + Cytidine <=> dUDP + CMP (R02372). Catalysed by uridine kinase: udk, LGQ02_09300.
* CDP <=> CMP. ATP + CMP <=> ADP + CDP (R00512, EC 2.7.4.25). Catalysed by CMP/dCMP kinase: cmk (LGQ02_08415).
* dCTP <=> dUTP. dCTP + H2O <=> dUTP + Ammonia (R02325, EC 3.5.4.13). Catalysed by dCTP deaminase: dcd (LGQ02_05430).
* dUDP <=> dUMP. ATP + dUMP <=> ADP + dUDP (R02098, EC 2.7.4.9). Catalysed by dTMP kinase: tmk.
* dUMP <=> dCMP. dCMP + H2O <=> dUMP + Ammonia (R01663, EC 3.5.4.12). Catalysed by dCMP deaminase: LGQ02_06805.
* L-Lysine <=> (3S)-3,6-Diaminohexanoate (R00461, EC 5.4.3.2). Catalysed by lysine 2,3-aminomutase: ablA (LGQ02_09155).
* D-Lysine <=> 6-Amino-2-oxohexanoate. D-Lysine + 2-Oxo acid <=> 6-Amino-2-oxohexanoate + D-Amino acid (R02851, EC 2.6.1.21). Catalysed by D-alanine transaminase: dat.
* L-Serine <=> D-Serine (R00589, EC 5.1.1.10). Catalysed by amino-acid racemase: LGQ02_05610.
* L-Serine <=> Dehydroalanine. L-Serine <=> Dehydroalanine + H2O (R00590, EC 4.3.1.17). Catalysed by L-serine dehydratase: sdaAA, sdaAB.
* L-Serine <=> 5,10-Methylenetetrahydromethanopterin. L-Serine + 5,6,7,8-Tetrahydromethanopterin <=> 5,10-Methylenetetrahydromethanopterin + Glycine + H2O (R09099, EC 2.1.2.1). Catalysed by glycine hydroxymethyltransferase: LGQ02_19985.
* Chitobiose <=> N-Acetyl-D-glucosamine. Chitobiose + H2O <=> 2 N-Acetyl-D-glucosamine (R00022, EC 3.2.1.52). Catalysed by beta-N-acetylhexosaminidase: nagZ (LGQ02_19705).
* Uroporphyrinogen I <=> Coproporphyrinogen I. Uroporphyrinogen I <=> Coproporphyrinogen I + 4 CO2 (R04972, EC 4.1.1.37). Catalysed by uroporphyrinogen decarboxylase: hemE.
* Heme <=> Heme O. Heme + H2O + trans,trans-Farnesyl diphosphate <=> Heme O + Diphosphate (R07411, EC 2.5.1.141). Catalysed by heme o synthase: cyoE (LGQ02_13465).
* Heme O <=> Heme A. Heme O + H2O + 2 Acceptor <=> Heme A + 2 Reduced acceptor (R07412, EC 1.17.99.9). Catalysed by heme a synthase: LGQ02_13470, LGQ02_20795.
* L-Proline <=> Hydroxyproline. L-Proline + 2-Oxoglutarate + Oxygen <=> Hydroxyproline + Succinate + CO2 (R01252, EC 1.14.11.2). Catalysed by prolyl 4-hydroxylase: LGQ02_09940.
* Hydroxyproline <=> L-1-Pyrroline-3-hydroxy-5-carboxylate. Hydroxyproline + NAD+ <=> L-1-Pyrroline-3-hydroxy-5-carboxylate + NADH + H+ (R03291, EC 1.5.1.2). Catalysed by pyrroline-5-carboxylate reductase: proC.
* Hydroxyproline <=> L-1-Pyrroline-3-hydroxy-5-carboxylate. Hydroxyproline + NADP+ <=> L-1-Pyrroline-3-hydroxy-5-carboxylate + NADPH + H+ (R03293, EC 1.5.1.2). Catalysed by pyrroline-5-carboxylate reductase: proC.
* L-Proline <=> D-Proline (R01255, EC 5.1.1.4). Catalysed by proline racemase: LGQ02_19355.
* alpha-D-Ribose 1-phosphate <=> D-Ribose 5-phosphate (R01057, EC 5.4.2.2, 5.4.2.7). Catalysed by phosphoglucomutase: LGQ02_16410; phosphopentomutase: deoB (LGQ02_08080).
* UMP <=> Uridine. UMP + H2O <=> Uridine + Orthophosphate (R00963, EC 3.1.3.5). Catalysed by 5'-nucleotidase / UDP-sugar diphosphatase: LGQ02_02870, LGQ02_03670.
* UMP <=> Uracil. UMP + Diphosphate <=> Uracil + 5-Phospho-alpha-D-ribose 1-diphosphate (R00966, EC 2.4.2.9). Catalysed by uracil phosphoribosyltransferase: upp (LGQ02_19980); pyrimidine operon attenuation protein / uracil phosphoribosyltransferase: pyrR (LGQ02_13160).
* UMP <=> Uridine. UTP + Uridine <=> UDP + UMP (R00967). Catalysed by uridine kinase: udk, LGQ02_09300.
* UMP <=> Uridine. GTP + Uridine <=> GDP + UMP (R00968, EC 2.7.1.48). Catalysed by uridine kinase: udk, LGQ02_09300.
* UMP <=> Uridine. ITP + Uridine <=> IDP + UMP (R00970). Catalysed by uridine kinase: udk, LGQ02_09300.
* UMP <=> Uridine. dGTP + Uridine <=> dGDP + UMP (R01880). Catalysed by uridine kinase: udk, LGQ02_09300.
* UMP <=> Uridine. dTTP + Uridine <=> dTDP + UMP (R02097). Catalysed by uridine kinase: udk, LGQ02_09300.
* UMP <=> Uridine. dCTP + Uridine <=> dCDP + UMP (R02327). Catalysed by uridine kinase: udk, LGQ02_09300.
* UMP <=> Uridine. dUTP + Uridine <=> dUDP + UMP (R02332). Catalysed by uridine kinase: udk, LGQ02_09300.
* Riboflavin <=> FMN. CTP + Riboflavin <=> CDP + FMN (R08574, EC 2.7.1.161). Catalysed by riboflavin kinase, archaea type: LGQ02_01885.
* Thiamin diphosphate <=> Thiamin monophosphate. Thiamin diphosphate + H2O <=> Thiamin monophosphate + Orthophosphate (R00615, EC 3.6.1.-). Catalysed by ribosome biogenesis GTPase / thiamine phosphate phosphatase: rsgA.
* Thiamin diphosphate <=> Thiamin triphosphate. Thiamin diphosphate + ADP <=> Thiamin triphosphate + AMP (R11319, EC 2.7.4.3). Catalysed by adenylate kinase: LGQ02_00850.
* Inositol 1-phosphate <=> myo-Inositol. Inositol 1-phosphate + H2O <=> myo-Inositol + Orthophosphate (R01185, EC 3.1.3.25). Catalysed by myo-inositol-1(or 4)-monophosphatase: LGQ02_13530, LGQ02_18865.
* myo-Inositol <=> 2,4,6/3,5-Pentahydroxycyclohexanone. myo-Inositol + NAD+ <=> 2,4,6/3,5-Pentahydroxycyclohexanone + NADH + H+ (R01183, EC 1.1.1.18). Catalysed by myo-inositol 2-dehydrogenase / D-chiro-inositol 1-dehydrogenase: iolG (LGQ02_18850).
* 2,4,6/3,5-Pentahydroxycyclohexanone <=> 3D-3,5/4-Trihydroxycyclohexane-1,2-dione. 2,4,6/3,5-Pentahydroxycyclohexanone <=> 3D-3,5/4-Trihydroxycyclohexane-1,2-dione + H2O (R02782, EC 4.2.1.44). Catalysed by inosose dehydratase: iolE (LGQ02_18825).
* 3D-3,5/4-Trihydroxycyclohexane-1,2-dione <=> 5-Deoxy-D-glucuronate. 3D-3,5/4-Trihydroxycyclohexane-1,2-dione + H2O <=> 5-Deoxy-D-glucuronate (R08603, EC 3.7.1.22). Catalysed by 3D-(3,5/4)-trihydroxycyclohexane-1,2-dione acylhydrolase (decyclizing): iolD (LGQ02_18705), iolD (LGQ02_18830).
* 5-Deoxy-D-glucuronate <=> 2-Deoxy-5-keto-D-gluconic acid (R08503, EC 5.3.1.30). Catalysed by 5-deoxy-glucuronate isomerase: iolB (LGQ02_18720), iolB (LGQ02_18845).
* Menaquinone <=> Menaquinol. Menaquinone + H+ + NADH <=> Menaquinol + NAD+ (R02964, EC 1.6.5.2). Catalysed by NAD(P)H dehydrogenase (quinone): LGQ02_14405; NAD(P)H dehydrogenase (quinone): wrbA (LGQ02_01675).
* 2-Polyprenyl-6-methoxy-1,4-benzoquinone <=> 2-Polyprenyl-3-methyl-6-methoxy-1,4-benzoquinone. 2-Polyprenyl-6-methoxy-1,4-benzoquinone + S-Adenosyl-L-methionine <=> 2-Polyprenyl-3-methyl-6-methoxy-1,4-benzoquinone + S-Adenosyl-L-homocysteine (R08774). Catalysed by demethylmenaquinone methyltransferase / 2-methoxy-6-polyprenyl-1,4-benzoquinol methylase: LGQ02_08515.
* Links Ubiquinol and Ubiquinone. 2 Ubiquinol + Oxygen + 4 H+ <=> 2 Ubiquinone + 2 H2O + 4 H+ (R11325, EC 7.1.1.7). Catalysed by cytochrome bd ubiquinol oxidase subunit I: LGQ02_03920, LGQ02_17515; cytochrome bd ubiquinol oxidase subunit II: LGQ02_03925, LGQ02_17520.
* L-Homocysteine <=> Hydrogen sulfide. L-Homocysteine + H2O <=> Hydrogen sulfide + Ammonia + 2-Oxobutanoate (R01283, EC 4.4.1.2). Catalysed by cystathionine gamma-lyase / homocysteine desulfhydrase: LGQ02_13715.
* meso-2,6-Diaminoheptanedioate <=> UDP-N-acetylmuramoyl-L-alanyl-gamma-D-glutamyl-meso-2,6-diaminopimelate. ATP + UDP-N-acetylmuramoyl-L-alanyl-D-glutamate + meso-2,6-Diaminoheptanedioate <=> ADP + Orthophosphate + UDP-N-acetylmuramoyl-L-alanyl-gamma-D-glutamyl-meso-2,6-diaminopimelate (R02788, EC 6.3.2.13). Catalysed by UDP-N-acetylmuramoyl-L-alanyl-D-glutamate--2,6-diaminopimelate ligase: LGQ02_13285.
* UDP-N-acetylmuramoyl-L-alanyl-gamma-D-glutamyl-meso-2,6-diaminopimelate <=> UDP-N-acetylmuramoyl-L-alanyl-D-glutamyl-6-carboxy-L-lysyl-D-alanyl-D-alanine. ATP + UDP-N-acetylmuramoyl-L-alanyl-gamma-D-glutamyl-meso-2,6-diaminopimelate + D-Alanyl-D-alanine <=> ADP + Orthophosphate + UDP-N-acetylmuramoyl-L-alanyl-D-glutamyl-6-carboxy-L-lysyl-D-alanyl-D-alanine (R04617, EC 6.3.2.10). Catalysed by UDP-N-acetylmuramoyl-tripeptide--D-alanyl-D-alanine ligase: LGQ02_13280, LGQ02_16430.
* UDP-N-acetylmuramoyl-L-alanyl-D-glutamyl-6-carboxy-L-lysyl-D-alanyl-D-alanine <=> Undecaprenyl-diphospho-N-acetylmuramoyl-L-alanyl-D-glutamyl-meso-2,6-diaminopimeloyl-D-alanyl-D-alanine. UDP-N-acetylmuramoyl-L-alanyl-D-glutamyl-6-carboxy-L-lysyl-D-alanyl-D-alanine + di-trans,poly-cis-Undecaprenyl phosphate <=> UMP + Undecaprenyl-diphospho-N-acetylmuramoyl-L-alanyl-D-glutamyl-meso-2,6-diaminopimeloyl-D-alanyl-D-alanine (R05630, EC 2.7.8.13). Catalysed by phospho-N-acetylmuramoyl-pentapeptide-transferase: mraY (LGQ02_13275).
* Undecaprenyl-diphospho-N-acetylmuramoyl-L-alanyl-D-glutamyl-meso-2,6-diaminopimeloyl-D-alanyl-D-alanine <=> Undecaprenyl-diphospho-N-acetylmuramoyl-(N-acetylglucosamine)-L-alanyl-D-glutamyl-meso-2,6-diaminopimeloyl-D-alanyl-D-alanine. Undecaprenyl-diphospho-N-acetylmuramoyl-L-alanyl-D-glutamyl-meso-2,6-diaminopimeloyl-D-alanyl-D-alanine + UDP-N-acetyl-alpha-D-glucosamine <=> Undecaprenyl-diphospho-N-acetylmuramoyl-(N-acetylglucosamine)-L-alanyl-D-glutamyl-meso-2,6-diaminopimeloyl-D-alanyl-D-alanine + UDP (R05032, EC 2.4.1.227). Catalysed by UDP-N-acetylglucosamine--N-acetylmuramyl-(pentapeptide) pyrophosphoryl-undecaprenol N-acetylglucosamine transferase: LGQ02_01990.
* Sucrose <=> D-Glucose + D-Fructose. Sucrose + H2O <=> D-Fructose + D-Glucose (R00801, EC 3.2.1.10, 3.2.1.20, 3.2.1.26). Catalysed by oligo-1,6-glucosidase: LGQ02_06500; alpha-glucosidase: LGQ02_03855, LGQ02_14295; beta-fructofuranosidase: LGQ02_20345.
* alpha,alpha-Trehalose <=> D-Glucose. alpha,alpha-Trehalose + Orthophosphate <=> D-Glucose + beta-D-Glucose 1-phosphate (R02727, EC 2.4.1.64). Catalysed by alpha,alpha-trehalose phosphorylase: LGQ02_16815.
* alpha,alpha'-Trehalose 6-phosphate <=> D-Glucose. H2O + alpha,alpha'-Trehalose 6-phosphate <=> D-Glucose + D-Glucose 6-phosphate (R00837, EC 3.2.1.93). Catalysed by trehalose-6-phosphate hydrolase: treC (LGQ02_04715).
* Cellobiose <=> D-Glucose. Cellobiose + H2O <=> 2 D-Glucose (R00306, EC 3.2.1.21). Catalysed by beta-glucosidase: LGQ02_09935, LGQ02_18910; beta-glucosidase: LGQ02_03360.
* Cellodextrin <=> Cellobiose. Cellodextrin + (n-2) H2O <=> (n-2) D-Glucose + Cellobiose (R02887, EC 3.2.1.21). Catalysed by beta-glucosidase: LGQ02_09935, LGQ02_18910; beta-glucosidase: LGQ02_03360.
* beta-D-Glucoside <=> D-Glucose. beta-D-Glucoside + H2O <=> D-Glucose + ROH (R03527, EC 3.2.1.21). Catalysed by beta-glucosidase: LGQ02_09935, LGQ02_18910; beta-glucosidase: LGQ02_03360.
* D-Glucuronolactone <=> D-Glucarate. D-Glucuronolactone + NAD+ + 2 H2O <=> D-Glucarate + NADH + H+ (R02957, EC 1.2.1.3). Catalysed by aldehyde dehydrogenase (NAD+): LGQ02_04435.
* O-Succinyl-L-homoserine <=> 2-Oxobutanoate. O-Succinyl-L-homoserine + H2O <=> 2-Oxobutanoate + Succinate + Ammonia (R00999, EC 2.5.1.48). Catalysed by cystathionine gamma-synthase: LGQ02_01375, LGQ02_10985.
* O-Succinyl-L-homoserine <=> L-Homocysteine. O-Succinyl-L-homoserine + Hydrogen sulfide <=> L-Homocysteine + Succinate (R01288, EC 2.5.1.48). Catalysed by cystathionine gamma-synthase: LGQ02_01375, LGQ02_10985.
* Indole-3-acetaldehyde <=> Indole-3-acetate. Indole-3-acetaldehyde + NAD+ + H2O <=> Indole-3-acetate + NADH + H+ (R02678, EC 1.2.1.3). Catalysed by aldehyde dehydrogenase (NAD+): LGQ02_04435.
* L-Tryptophan <=> Indolepyruvate. L-Tryptophan + H2O + Oxygen <=> Indolepyruvate + Ammonia + Hydrogen peroxide (R00677, EC 1.4.3.2). Catalysed by L-amino-acid oxidase: LGQ02_04075.
* (Indol-3-yl)acetamide <=> Indole-3-acetate. (Indol-3-yl)acetamide + H2O <=> Indole-3-acetate + Ammonia (R03096, EC 3.5.1.4). Catalysed by amidase: LGQ02_03225.
* L-Formylkynurenine <=> Formylanthranilate. L-Formylkynurenine + H2O <=> Formylanthranilate + L-Alanine (R03936, EC 3.7.1.3). Catalysed by kynureninase: kynU.
* Formylanthranilate <=> Anthranilate. Formylanthranilate + H2O <=> Formate + Anthranilate (R00988, EC 3.5.1.9). Catalysed by arylformamidase: LGQ02_06100, kynB.
* Anthranilate <=> L-Kynurenine. L-Kynurenine + H2O <=> Anthranilate + L-Alanine (R00987, EC 3.7.1.3). Catalysed by kynureninase: kynU.
* 3-Hydroxyanthranilate <=> Cinnavalininate. 2 3-Hydroxyanthranilate + 4 Oxygen <=> Cinnavalininate + 2 Superoxide + 2 Hydrogen peroxide + 2 H+ (R02670, EC 1.11.1.21). Catalysed by catalase-peroxidase: katG.
* Nicotinate D-ribonucleotide <=> Nicotinate. Nicotinate D-ribonucleotide + Diphosphate + ADP + Orthophosphate <=> Nicotinate + 5-Phospho-alpha-D-ribose 1-diphosphate + ATP + H2O + H+ (R01724, EC 6.3.4.21). Catalysed by nicotinate phosphoribosyltransferase: LGQ02_15925.
* Nicotinate D-ribonucleotide <=> Nicotinate D-ribonucleoside. Nicotinate D-ribonucleotide + H2O <=> Nicotinate D-ribonucleoside + Orthophosphate (R03346, EC 3.1.3.5). Catalysed by 5'-nucleotidase / UDP-sugar diphosphatase: LGQ02_02870, LGQ02_03670.
* Nicotinate D-ribonucleoside <=> Nicotinate. Nicotinate D-ribonucleoside + Orthophosphate <=> Nicotinate + alpha-D-Ribose 1-phosphate + H+ (R02295, EC 2.4.2.1). Catalysed by purine-nucleoside phosphorylase: LGQ02_08085, LGQ02_08090; purine-nucleoside phosphorylase: deoD.
* NAD+ <=> NADP+. ATP + NAD+ <=> ADP + NADP+ (R00104, EC 2.7.1.23). Catalysed by NAD+ kinase: LGQ02_13915, LGQ02_15770.
* NAD+ <=> Nicotinamide. NAD+ + Histone N6-acetyl-L-lysine + H2O <=> Nicotinamide + Histone-L-lysine + O-Acetyl-ADP-ribose + H+ (R10633, EC 2.3.1.286). Catalysed by NAD-dependent protein deacetylase/lipoamidase: LGQ02_09200.
* NAD+ <=> Nicotinamide. NAD+ + Protein N6-acetyl-L-lysine + H2O <=> Nicotinamide + Protein lysine + O-Acetyl-ADP-ribose + H+ (R10634, EC 2.3.1.286). Catalysed by NAD-dependent protein deacetylase/lipoamidase: LGQ02_09200.
* dGDP <=> dGTP. dGTP + Pyruvate <=> dGDP + Phosphoenolpyruvate (R01858, EC 2.7.1.40). Catalysed by pyruvate kinase: pyk.
* dGDP <=> dGMP. ATP + dGMP <=> ADP + dGDP (R02090, EC 2.7.4.8). Catalysed by guanylate kinase: gmk.
* dCDP <=> dCMP. ATP + dCMP <=> ADP + dCDP (R01665, EC 2.7.4.25). Catalysed by CMP/dCMP kinase: cmk.
* 4-Methyl-2-oxopentanoate <=> L-Leucine. L-Leucine + H2O + NAD+ <=> 4-Methyl-2-oxopentanoate + Ammonia + NADH + H+ (R01088, EC 1.4.1.9). Catalysed by leucine dehydrogenase: bcd.
* Links Enzyme N6-(lipoyl)lysine + 4-Methyl-2-oxopentanoate and [Dihydrolipoyllysine-residue (2-methylpropanoyl)transferase] S-(3-methylbutanoyl)dihydrolipoyllysine. 4-Methyl-2-oxopentanoate + Enzyme N6-(lipoyl)lysine <=> [Dihydrolipoyllysine-residue (2-methylpropanoyl)transferase] S-(3-methylbutanoyl)dihydrolipoyllysine + CO2 (R01702, EC 1.2.4.4). Catalysed by 2-oxoisovalerate dehydrogenase E1 component subunit alpha: LGQ02_07710; 2-oxoisovalerate dehydrogenase E1 component subunit beta: LGQ02_06825, LGQ02_07715.
* L-Alanine <=> Pyruvate. L-Alanine + NAD+ + H2O <=> Pyruvate + Ammonia + NADH + H+ (R00396, EC 1.4.1.1). Catalysed by alanine dehydrogenase: ald (LGQ02_11050), ald (LGQ02_11645), ald (LGQ02_14580).
* L-Alanine <=> D-Alanine (R00401, EC 5.1.1.1). Catalysed by alanine racemase: alr (LGQ02_02455), alr (LGQ02_11640).
* 2,3-Dihydroxytoluene <=> 2-Hydroxy-6-keto-2,4-heptadienoate. 2,3-Dihydroxytoluene + Oxygen <=> 2-Hydroxy-6-keto-2,4-heptadienoate (R04089, EC 1.13.11.2). Catalysed by catechol 2,3-dioxygenase: LGQ02_04680.
* Formate <=> CO2. Formate + NAD+ <=> H+ + CO2 + NADH (R00519, EC 1.17.1.9). Catalysed by formate dehydrogenase major subunit: fdnG (LGQ02_16325); formate dehydrogenase iron-sulfur subunit: LGQ02_16320; formate dehydrogenase subunit gamma: LGQ02_16315.
* L-Citrulline <=> L-Arginine. L-Arginine + H2O <=> L-Citrulline + Ammonia (R00552, EC 3.5.3.6). Catalysed by arginine deiminase: LGQ02_02175.
* N(omega)-Hydroxyarginine <=> Nitric oxide. 2 N(omega)-Hydroxyarginine + Reduced flavodoxin + 2 Oxygen <=> 2 L-Citrulline + 2 Nitric oxide + Oxidized flavodoxin + 2 H2O (R11713, EC 1.14.14.47). Catalysed by nitric-oxide synthase, bacterial: LGQ02_04140.
* 4-Guanidinobutanamide <=> 4-Guanidinobutanoate. 4-Guanidinobutanamide + H2O <=> 4-Guanidinobutanoate + Ammonia (R03180, EC 3.5.1.4). Catalysed by amidase: LGQ02_03225.
* L-Arginine <=> D-Arginine (R00567, EC 5.1.1.10). Catalysed by amino-acid racemase: LGQ02_05610.
* D-Arginine <=> 5-Guanidino-2-oxopentanoate. D-Arginine + 2-Oxo acid <=> 5-Guanidino-2-oxopentanoate + D-Amino acid (R02924, EC 2.6.1.21). Catalysed by D-alanine transaminase: dat.
* L-Arginine <=> N(omega)-Hydroxyarginine. 2 L-Arginine + 2 Reduced flavodoxin + 2 Oxygen <=> 2 N(omega)-Hydroxyarginine + 2 Oxidized flavodoxin + 2 H2O (R11712, EC 1.14.14.47). Catalysed by nitric-oxide synthase, bacterial: LGQ02_04140.
* L-Citrulline <=> L-Arginine. 2 L-Arginine + 3 Reduced flavodoxin + 4 Oxygen <=> 2 L-Citrulline + 2 Nitric oxide + 3 Oxidized flavodoxin + 4 H2O (R11711, EC 1.14.14.47). Catalysed by nitric-oxide synthase, bacterial: LGQ02_04140.
* Indole <=> L-Tryptophan. L-Serine + Indole <=> L-Tryptophan + H2O (R00674, EC 4.2.1.20). Catalysed by tryptophan synthase alpha chain: trpA; tryptophan synthase beta chain: trpB.
* 2-Dehydro-3-deoxy-D-gluconate <=> (4S)-4,6-Dihydroxy-2,5-dioxohexanoate. 2-Dehydro-3-deoxy-D-gluconate + NAD+ <=> (4S)-4,6-Dihydroxy-2,5-dioxohexanoate + NADH + H+ (R01542, EC 1.1.1.127). Catalysed by 2-dehydro-3-deoxy-D-gluconate 5-dehydrogenase: LGQ02_09245.
* O-Phospho-L-serine <=> L-Cysteine. O-Phospho-L-serine + Hydrogen sulfide <=> L-Cysteine + Orthophosphate (R07274, EC 2.5.1.47). Catalysed by cysteine synthase: cysK.
* Thiamine <=> 5-(2-Hydroxyethyl)-4-methylthiazole + 4-Amino-5-hydroxymethyl-2-methylpyrimidine. Thiamine + H2O <=> 4-Amino-5-hydroxymethyl-2-methylpyrimidine + 5-(2-Hydroxyethyl)-4-methylthiazole + H+ (R02133, EC 3.5.99.2). Catalysed by thiaminase (transcriptional activator TenA): tenA (LGQ02_03805), tenA (LGQ02_16100).
* 4-Amino-5-aminomethyl-2-methylpyrimidine <=> 4-Amino-5-hydroxymethyl-2-methylpyrimidine. 4-Amino-5-aminomethyl-2-methylpyrimidine + H2O <=> 4-Amino-5-hydroxymethyl-2-methylpyrimidine + Ammonia (R09993, EC 3.5.99.2). Catalysed by thiaminase (transcriptional activator TenA): tenA.
* Thymine <=> Thymidine. Thymidine + Orthophosphate <=> Thymine + 2-Deoxy-D-ribose 1-phosphate (R01570, EC 2.4.2.2). Catalysed by pyrimidine-nucleoside phosphorylase: LGQ02_08095.
* Thymidine <=> dTMP. ATP + Thymidine <=> ADP + dTMP (R01567, EC 2.7.1.21). Catalysed by thymidine kinase: LGQ02_20055.
* Thymidine <=> dTMP. dTMP + H2O <=> Thymidine + Orthophosphate (R01569, EC 3.1.3.5). Catalysed by 5'-nucleotidase / UDP-sugar diphosphatase: LGQ02_02870, LGQ02_03670.
* Coenzyme F420 <=> Coenzyme F420-3. ATP + Coenzyme F420 + L-Glutamate <=> ADP + Coenzyme F420-3 + Orthophosphate (R09401, EC 6.3.2.32). Catalysed by gamma-F420-2:alpha-L-glutamate ligase: LGQ02_14785.
* 3-Hydroxypimeloyl-CoA <=> 3-Oxopimeloyl-CoA. 3-Hydroxypimeloyl-CoA + NAD+ <=> 3-Oxopimeloyl-CoA + NADH + H+ (R05305, EC 1.1.1.35). Catalysed by 3-hydroxyacyl-CoA dehydrogenase: LGQ02_17450.
* 3-Oxopimeloyl-CoA <=> Glutaryl-CoA. 3-Oxopimeloyl-CoA + CoA <=> Glutaryl-CoA + Acetyl-CoA (R05586, EC 2.3.1.16). Catalysed by acetyl-CoA acyltransferase: LGQ02_17445, LGQ02_20440.
* Biotin <=> Biotinyl-5'-AMP. ATP + Biotin <=> Diphosphate + Biotinyl-5'-AMP (R01074, EC 6.3.4.15). Catalysed by BirA family transcriptional regulator, biotin operon repressor / biotin---[acetyl-CoA-carboxylase] ligase: LGQ02_08695.
* Biotinyl-5'-AMP <=> Holo-[carboxylase]. Biotinyl-5'-AMP + Apo-[carboxylase] <=> AMP + Holo-[carboxylase] (R05145, EC 6.3.4.15). Catalysed by BirA family transcriptional regulator, biotin operon repressor / biotin---[acetyl-CoA-carboxylase] ligase: LGQ02_08695.
* HCO3- <=> CO2. HCO3- + H+ <=> CO2 + H2O (R10092, EC 4.2.1.1). Catalysed by carbonic anhydrase: LGQ02_01855; carbonic anhydrase: LGQ02_16220.
* Starch <=> Dextrin. Starch <=> Dextrin + Maltose (R02112, EC 3.2.1.1, 3.2.1.133). Catalysed by alpha-amylase: LGQ02_11870; cyclomaltodextrinase / maltogenic alpha-amylase / neopullulanase: LGQ02_17955.
* Cyclomaltodextrin <=> Maltodextrin. Cyclomaltodextrin + H2O <=> Maltodextrin (R03122, EC 3.2.1.54). Catalysed by cyclomaltodextrinase / maltogenic alpha-amylase / neopullulanase: LGQ02_17955.
* Maltodextrin <=> Maltose. Maltodextrin + H2O <=> Maltose (R11262, EC 3.2.1.1, 3.2.1.133). Catalysed by alpha-amylase: LGQ02_11870; cyclomaltodextrinase / maltogenic alpha-amylase / neopullulanase: LGQ02_17955.
* Maltose <=> D-Glucose. Maltose + H2O <=> 2 D-Glucose (R00028, EC 3.2.1.20). Catalysed by alpha-glucosidase: LGQ02_03855, LGQ02_14295.
* S-Adenosyl-L-homocysteine <=> S-Inosyl-L-homocysteine. S-Adenosyl-L-homocysteine + H2O <=> S-Inosyl-L-homocysteine + Ammonia (R00193, EC 3.5.4.28). Catalysed by 5-methylthioadenosine/S-adenosylhomocysteine deaminase: LGQ02_03540, LGQ02_08730.
* 4a-Hydroxytetrahydrobiopterin <=> Dihydrobiopterin. 4a-Hydroxytetrahydrobiopterin <=> Dihydrobiopterin + H2O (R04734, EC 4.2.1.96). Catalysed by 4a-hydroxytetrahydrobiopterin dehydratase: LGQ02_14440.
* Tetrahydrobiopterin <=> 7,8-Dihydrobiopterin. Tetrahydrobiopterin + NADP+ <=> 7,8-Dihydrobiopterin + NADPH + H+ (R11765, EC 1.5.1.3). Catalysed by dihydrofolate reductase: LGQ02_17320.
* Naringenin <=> Naringenin 7-O-beta-D-glucoside. Naringenin 7-O-beta-D-glucoside + H2O <=> Naringenin + beta-D-Glucose (R13081, EC 3.2.1.21). Catalysed by beta-glucosidase: LGQ02_09935, LGQ02_18910; beta-glucosidase: LGQ02_03360.
* L-2,4-Diaminobutanoate <=> 1,3-Diaminopropane. L-2,4-Diaminobutanoate <=> 1,3-Diaminopropane + CO2 (R07650, EC 4.1.1.86). Catalysed by L-2,4-diaminobutyrate decarboxylase: LGQ02_09950.
* Ectoine <=> 5-Hydroxyectoine. Ectoine + 2-Oxoglutarate + Oxygen <=> 5-Hydroxyectoine + Succinate + CO2 (R08050, EC 1.14.11.55). Catalysed by ectoine hydroxylase: thpD (LGQ02_01520).
* (S)-4-Hydroxymandelonitrile <=> Dhurrin. Dhurrin + H2O <=> (S)-4-Hydroxymandelonitrile + beta-D-Glucose (R10035, EC 3.2.1.21). Catalysed by beta-glucosidase: LGQ02_09935, LGQ02_18910; beta-glucosidase: LGQ02_03360.
* Reduced FMN <=> FMN. Reduced FMN + NADP+ <=> FMN + NADPH + H+ (R05706, EC 1.5.1.38). Catalysed by FMN reductase (NADPH): nfsA (LGQ02_13695).
* Reduced FMN <=> Prenylated FMNH2. Dimethylallyl phosphate + Reduced FMN <=> Prenylated FMNH2 + Orthophosphate (R11225, EC 2.5.1.129). Catalysed by flavin prenyltransferase: LGQ02_08525.
* S-(Hydroxymethyl)glutathione <=> S-Formylglutathione. S-(Hydroxymethyl)glutathione + NAD+ <=> S-Formylglutathione + NADH + H+ (R06983, EC 1.1.1.284). Catalysed by S-(hydroxymethyl)glutathione dehydrogenase / alcohol dehydrogenase: LGQ02_17570.
* 5-Oxoproline <=> L-Glutamate. ATP + 5-Oxoproline + 2 H2O <=> ADP + Orthophosphate + L-Glutamate (R00251, EC 3.5.2.9). Catalysed by 5-oxoprolinase (ATP-hydrolysing) subunit A: LGQ02_20400.
* Propanoate <=> Propanoyl-CoA. ATP + Propanoate + CoA <=> AMP + Diphosphate + Propanoyl-CoA (R00925, EC 6.2.1.1). Catalysed by acetyl-CoA synthetase: acsA.
* Propanoate <=> Propanoyl phosphate. ATP + Propanoate <=> ADP + Propanoyl phosphate (R01353, EC 2.7.2.1). Catalysed by acetate kinase: LGQ02_15720.
* D-Tagatose 6-phosphate <=> D-Tagatose 1,6-bisphosphate. D-Tagatose 6-phosphate + ATP <=> D-Tagatose 1,6-bisphosphate + ADP (R03236, EC 2.7.1.11). Catalysed by 6-phosphofructokinase 1: pfkA.
* D-Tagatose 6-phosphate <=> D-Tagatose 1,6-bisphosphate. CTP + D-Tagatose 6-phosphate <=> CDP + D-Tagatose 1,6-bisphosphate (R03237, EC 2.7.1.11). Catalysed by 6-phosphofructokinase 1: pfkA.
* D-Tagatose 6-phosphate <=> D-Tagatose 1,6-bisphosphate. UTP + D-Tagatose 6-phosphate <=> UDP + D-Tagatose 1,6-bisphosphate (R03238, EC 2.7.1.11). Catalysed by 6-phosphofructokinase 1: pfkA.
* D-Tagatose 6-phosphate <=> D-Tagatose 1,6-bisphosphate. ITP + D-Tagatose 6-phosphate <=> IDP + D-Tagatose 1,6-bisphosphate (R03239, EC 2.7.1.11). Catalysed by 6-phosphofructokinase 1: pfkA.
* myo-Inositol 4-phosphate <=> myo-Inositol. myo-Inositol 4-phosphate + H2O <=> myo-Inositol + Orthophosphate (R01186, EC 3.1.3.25). Catalysed by myo-inositol-1(or 4)-monophosphatase: LGQ02_13530, LGQ02_18865.
* 4-Aminobutyraldehyde <=> 4-Aminobutanoate. 4-Aminobutyraldehyde + NADP+ + H2O <=> 4-Aminobutanoate + NADPH + H+ (R01986, EC 1.2.1.3). Catalysed by aldehyde dehydrogenase (NAD+): LGQ02_04435.
* 4-Aminobutyraldehyde <=> 4-Aminobutanoate. 4-Aminobutyraldehyde + NAD+ + H2O <=> 4-Aminobutanoate + NADH + H+ (R02549, EC 1.2.1.3). Catalysed by aldehyde dehydrogenase (NAD+): LGQ02_04435.
* Putrescine <=> N-Acetylputrescine. Acetyl-CoA + Putrescine <=> CoA + N-Acetylputrescine (R01154, EC 2.3.1.57). Catalysed by diamine N-acetyltransferase: LGQ02_11720.
* 5-Hydroxy-N-formylkynurenine <=> 5-Hydroxykynurenine. 5-Hydroxy-N-formylkynurenine + H2O <=> 5-Hydroxykynurenine + Formate (R04911, EC 3.5.1.9). Catalysed by arylformamidase: LGQ02_06100, kynB.
* 3,4-Dihydroxymandelaldehyde <=> 3,4-Dihydroxyphenylethyleneglycol. 3,4-Dihydroxyphenylethyleneglycol + NAD+ <=> 3,4-Dihydroxymandelaldehyde + NADH + H+ (R04880, EC 1.1.1.1). Catalysed by S-(hydroxymethyl)glutathione dehydrogenase / alcohol dehydrogenase: LGQ02_17570; acetaldehyde dehydrogenase / alcohol dehydrogenase: adhE.
* L-Glutamate 5-semialdehyde <=> L-Glutamate. L-Glutamate 5-semialdehyde + NAD+ + H2O <=> L-Glutamate + NADH + H+ (R00245, EC 1.2.1.88). Catalysed by 1-pyrroline-5-carboxylate dehydrogenase: pruA.
* 3'-Phosphoadenylyl sulfate <=> Adenylyl sulfate. 3'-Phosphoadenylyl sulfate + H2O <=> Adenylyl sulfate + Orthophosphate (R00508, EC 3.1.3.7). Catalysed by bifunctional oligoribonuclease and PAP phosphatase NrnA: LGQ02_15660.
* Raffinose <=> Melibiose. Raffinose + H2O <=> Melibiose + D-Fructose (R02410, EC 3.2.1.26). Catalysed by beta-fructofuranosidase: LGQ02_20345.
* Stachyose <=> D-Gal alpha 1->6D-Gal alpha 1->6D-Glucose. Stachyose + H2O <=> D-Gal alpha 1->6D-Gal alpha 1->6D-Glucose + D-Fructose (R03635, EC 3.2.1.26). Catalysed by beta-fructofuranosidase: LGQ02_20345.
* sn-Glycerol 3-phosphate <=> Glycerone phosphate. sn-Glycerol 3-phosphate + NAD+ <=> Glycerone phosphate + NADH + H+ (R00842, EC 1.1.1.94). Catalysed by glycerol-3-phosphate dehydrogenase (NAD(P)+): LGQ02_08455.
